Nucleotide metabolism - Kyrpidia spormannii
KEGG pathway kyr01232
Organism: Kyrpidia spormannii (Prokaryotes > Bacteria > Bacilli > Kyrpidia)
Genes are placed on KEGG's reference pathway by orthology. The organism may not use every step.
Class: Pathway map

[Deoxyribonucleotide biosynthesis, ADP/GDP/CDP/UDP => dATP/dGTP/dCTP/dUTP (module M00053, complete in this genome)]
1. ADP => dADP. dADP + Thioredoxin disulfide + H2O <=> Thioredoxin + ADP (R02017, EC 1.17.4.1). Catalysed by ribonucleoside-diphosphate reductase alpha chain: CVV65_03775; ribonucleoside-diphosphate reductase beta chain: CVV65_10970.
2. dADP <=> dATP. ATP + dADP <=> ADP + dATP (R01137, EC 2.7.4.6). Catalysed by nucleoside-diphosphate kinase: CVV65_07750.
3. New starting compound: GDP => dGDP. dGDP + Thioredoxin disulfide + H2O <=> GDP + Thioredoxin (R02019, EC 1.17.4.1). Catalysed by ribonucleoside-diphosphate reductase alpha chain: CVV65_03775; ribonucleoside-diphosphate reductase beta chain: CVV65_10970.
4. dGDP <=> dGTP. ATP + dGDP <=> ADP + dGTP (R01857, EC 2.7.4.6). Catalysed by nucleoside-diphosphate kinase: CVV65_07750.
5. New starting compound: CDP => dCDP. dCDP + Thioredoxin disulfide + H2O <=> Thioredoxin + CDP (R02024, EC 1.17.4.1). Catalysed by ribonucleoside-diphosphate reductase alpha chain: CVV65_03775; ribonucleoside-diphosphate reductase beta chain: CVV65_10970.
6. dCDP <=> dCTP. ATP + dCDP <=> ADP + dCTP (R02326, EC 2.7.4.6). Catalysed by nucleoside-diphosphate kinase: CVV65_07750.
7. New starting compound: UDP <=> dUDP. dUDP + Thioredoxin disulfide + H2O <=> Thioredoxin + UDP (R02018, EC 1.17.4.1). Catalysed by ribonucleoside-diphosphate reductase alpha chain: CVV65_03775; ribonucleoside-diphosphate reductase beta chain: CVV65_10970.
8. dUDP <=> dUTP. ATP + dUDP <=> ADP + dUTP (R02331, EC 2.7.4.6). Catalysed by nucleoside-diphosphate kinase: CVV65_07750.

[Guanine ribonucleotide biosynthesis, IMP => GDP,GTP (module M00050, complete in this genome)]
1. IMP => Xanthosine 5'-phosphate. IMP + NAD+ + H2O <=> Xanthosine 5'-phosphate + NADH + H+ (R01130, EC 1.1.1.205). Catalysed by IMP dehydrogenase: CVV65_00055.
2. Xanthosine 5'-phosphate => GMP. ATP + Xanthosine 5'-phosphate + Ammonia <=> AMP + Diphosphate + GMP (R01230, EC 6.3.5.2). Catalysed by GMP synthase (glutamine-hydrolysing): CVV65_01285. Alternatively: ATP + Xanthosine 5'-phosphate + L-Glutamine + H2O <=> AMP + Diphosphate + GMP + L-Glutamate (R01231, EC 6.3.5.2). Catalysed by GMP synthase (glutamine-hydrolysing): CVV65_01285.
3. GMP <=> GDP. ATP + GMP <=> ADP + GDP (R00332, EC 2.7.4.8). Catalysed by guanylate kinase: CVV65_09315.
4. GDP <=> GTP. ATP + GDP <=> ADP + GTP (R00330, EC 2.7.4.6). Catalysed by nucleoside-diphosphate kinase: CVV65_07750.

[Pyrimidine ribonucleotide biosynthesis, UMP => UDP/UTP,CDP/CTP (module M00052, complete in this genome)]
1. UMP <=> UDP. ATP + UMP <=> ADP + UDP (R00158, EC 2.7.4.22). Catalysed by uridylate kinase: CVV65_08750.
2. UDP <=> UTP. ATP + UDP <=> ADP + UTP (R00156, EC 2.7.4.6). Catalysed by nucleoside-diphosphate kinase: CVV65_07750.
3. UTP => CTP. ATP + UTP + Ammonia <=> ADP + Orthophosphate + CTP (R00571, EC 6.3.4.2). Catalysed by CTP synthase: CVV65_16195. Alternatively: ATP + UTP + L-Glutamine + H2O <=> ADP + Orthophosphate + CTP + L-Glutamate (R00573, EC 6.3.4.2). Catalysed by CTP synthase: CVV65_16195.
4. CTP <=> CDP. ATP + CDP <=> ADP + CTP (R00570, EC 2.7.4.6). Catalysed by nucleoside-diphosphate kinase: CVV65_07750.

[Adenine ribonucleotide biosynthesis, IMP => ADP,ATP (module M00049, complete in this genome)]
1. IMP => N6-(1,2-Dicarboxyethyl)-AMP. GTP + IMP + L-Aspartate <=> GDP + Orthophosphate + N6-(1,2-Dicarboxyethyl)-AMP (R01135, EC 6.3.4.4). Catalysed by adenylosuccinate synthase: CVV65_16335.
2. N6-(1,2-Dicarboxyethyl)-AMP => AMP. N6-(1,2-Dicarboxyethyl)-AMP <=> Fumarate + AMP (R01083, EC 4.3.2.2). Catalysed by adenylosuccinate lyase: CVV65_01365.
3. AMP <=> ADP. ATP + AMP <=> 2 ADP (R00127, EC 2.7.4.3). Catalysed by adenylate kinase: CVV65_00890.
4. ADP <=> ATP. ATP + NDP <=> ADP + Nucleoside triphosphate (R00331, EC 2.7.4.6). Catalysed by nucleoside-diphosphate kinase: CVV65_07750.

[Pyrimidine deoxyribonucleotide biosynthesis, UDP => dTTP (module M00938, partly present)]
1. UDP <=> dUDP. Reaction R02018 (CVV65_03775, CVV65_10970), as in step 7 of module M00053.
2. dUDP <=> dUTP. Reaction R02331 (CVV65_07750), as in step 8 of module M00053.
3. dUTP => dUMP. dUTP + H2O <=> dUMP + Diphosphate (R02100, EC 3.6.1.23). Catalysed by dUTP diphosphatase: CVV65_08630.
4. dUMP => dTMP. Reaction R02101 or R06613. No gene is listed for this step.
5. dTMP => dTDP. ATP + dTMP <=> ADP + dTDP (R02094, EC 2.7.4.9). Catalysed by dTMP kinase: CVV65_00240.
6. dTDP <=> dTTP. ATP + dTDP <=> ADP + dTTP (R02093, EC 2.7.4.6). Catalysed by nucleoside-diphosphate kinase: CVV65_07750.

[Adenine ribonucleotide degradation, AMP => Urate (module M00958, partly present)]
1. AMP => IMP. Reaction R00181. No gene is listed for this step.
2. IMP => Inosine. IMP + H2O <=> Inosine + Orthophosphate (R01126, EC 3.1.3.5). Catalysed by 5'-nucleotidase: CVV65_08625.
3. From the substrate of step 1: AMP => Adenosine. AMP + H2O <=> Adenosine + Orthophosphate (R00183, EC 3.1.3.5). Catalysed by 5'-nucleotidase: CVV65_08625.
4. Adenosine => Inosine. Adenosine + H2O <=> Inosine + Ammonia (R01560, EC 3.5.4.4). Catalysed by purine-nucleoside/S-methyl-5'-thioadenosine phosphorylase / adenosine deaminase: CVV65_07185.
5. Inosine <=> Hypoxanthine. Inosine + Orthophosphate <=> Hypoxanthine + alpha-D-Ribose 1-phosphate (R01863, EC 2.4.2.1). Catalysed by purine-nucleoside phosphorylase: CVV65_09640; purine-nucleoside/S-methyl-5'-thioadenosine phosphorylase / adenosine deaminase: CVV65_07185.
6. Hypoxanthine => Xanthine. Reaction R01768 or R01769. No gene is listed for this step.
7. Xanthine => Urate. Reaction R02103 or R02107. No gene is listed for this step.

[Guanine ribonucleotide degradation, GMP => Urate (module M00959, partly present)]
1. GMP => Guanosine. GMP + H2O <=> Guanosine + Orthophosphate (R01227, EC 3.1.3.5). Catalysed by 5'-nucleotidase: CVV65_08625.
2. Guanosine <=> Guanine. Guanosine + Orthophosphate <=> Guanine + alpha-D-Ribose 1-phosphate (R02147, EC 2.4.2.1). Catalysed by purine-nucleoside phosphorylase: CVV65_09640; purine-nucleoside/S-methyl-5'-thioadenosine phosphorylase / adenosine deaminase: CVV65_07185.
3. Guanine => Xanthine. Reaction R01676. No gene is listed for this step.
4. Xanthine => Urate. Reaction R02103 or R02107. No gene is listed for this step.

[Further reactions]
- Adenine <=> AMP. AMP + Diphosphate <=> Adenine + 5-Phospho-alpha-D-ribose 1-diphosphate (R00190, EC 2.4.2.7). Catalysed by adenine phosphoribosyltransferase: CVV65_11165.
- Adenine => Hypoxanthine. Adenine + H2O <=> Hypoxanthine + Ammonia (R01244, EC 3.5.4.2). Catalysed by adenine deaminase: CVV65_06270.
- Hypoxanthine => IMP. IMP + Diphosphate <=> Hypoxanthine + 5-Phospho-alpha-D-ribose 1-diphosphate (R01132, EC 2.4.2.8). Catalysed by hypoxanthine phosphoribosyltransferase: hpt (CVV65_00510).
- dGMP => Deoxyguanosine. dGMP + H2O <=> Deoxyguanosine + Orthophosphate (R01968, EC 3.1.3.5). Catalysed by 5'-nucleotidase: CVV65_08625.
- Deoxyguanosine <=> Guanine. Deoxyguanosine + Orthophosphate <=> Guanine + 2-Deoxy-D-ribose 1-phosphate (R01969, EC 2.4.2.1). Catalysed by purine-nucleoside phosphorylase: CVV65_09640.
- Guanine => GMP. GMP + Diphosphate <=> Guanine + 5-Phospho-alpha-D-ribose 1-diphosphate (R01229, EC 2.4.2.8). Catalysed by hypoxanthine phosphoribosyltransferase: hpt.
- dGMP <=> dGDP. ATP + dGMP <=> ADP + dGDP (R02090, EC 2.7.4.8). Catalysed by guanylate kinase: CVV65_09315.
- Uracil => UMP. UMP + Diphosphate <=> Uracil + 5-Phospho-alpha-D-ribose 1-diphosphate (R00966, EC 2.4.2.9). Catalysed by uracil phosphoribosyltransferase: CVV65_16020; pyrimidine operon attenuation protein / uracil phosphoribosyltransferase: CVV65_09600.
- UMP => Uridine. UMP + H2O <=> Uridine + Orthophosphate (R00963, EC 3.1.3.5). Catalysed by 5'-nucleotidase: CVV65_08625.
- Uridine => UMP. ATP + Uridine <=> ADP + UMP (R00964, EC 2.7.1.48). Catalysed by uridine kinase: CVV65_10405.
- Uridine => UMP. GTP + Uridine <=> GDP + UMP (R00968, EC 2.7.1.48). Catalysed by uridine kinase: CVV65_10405.
- Uridine <=> Uracil. Uridine + Orthophosphate <=> Uracil + alpha-D-Ribose 1-phosphate (R01876, EC 2.4.2.2). Catalysed by pyrimidine-nucleoside phosphorylase: CVV65_09365.
- CMP => Cytidine. CMP + H2O <=> Cytidine + Orthophosphate (R00511, EC 3.1.3.5). Catalysed by 5'-nucleotidase: CVV65_08625.
- Cytidine => CMP. ATP + Cytidine <=> ADP + CMP (R00513, EC 2.7.1.48). Catalysed by uridine kinase: CVV65_10405.
- CMP <=> CDP. ATP + CMP <=> ADP + CDP (R00512, EC 2.7.4.25). Catalysed by CMP/dCMP kinase: CVV65_07640.
- Cytidine => CMP. GTP + Cytidine <=> GDP + CMP (R00517, EC 2.7.1.48). Catalysed by uridine kinase: CVV65_10405.
- Cytidine => Uridine. Cytidine + H2O <=> Uridine + Ammonia (R01878, EC 3.5.4.5). Catalysed by cytidine deaminase: cdd (CVV65_09370).
- Cytidine <=> Cytosine. Cytidine + Orthophosphate <=> Cytosine + alpha-D-Ribose 1-phosphate (R02296, EC 2.4.2.2). Catalysed by pyrimidine-nucleoside phosphorylase: CVV65_09365.
- dCMP => dUMP. dCMP + H2O <=> dUMP + Ammonia (R01663, EC 3.5.4.12). Catalysed by dCMP deaminase: CVV65_00485.
- dUMP => dUDP. ATP + dUMP <=> ADP + dUDP (R02098, EC 2.7.4.9). Catalysed by dTMP kinase: CVV65_00240.
- dUMP => Deoxyuridine. dUMP + H2O <=> Deoxyuridine + Orthophosphate (R02102, EC 3.1.3.5). Catalysed by 5'-nucleotidase: CVV65_08625.
- dCMP => Deoxycytidine. dCMP + H2O <=> Deoxycytidine + Orthophosphate (R01664, EC 3.1.3.5). Catalysed by 5'-nucleotidase: CVV65_08625.
- dCMP <=> dCDP. ATP + dCMP <=> ADP + dCDP (R01665, EC 2.7.4.25). Catalysed by CMP/dCMP kinase: CVV65_07640.
- Deoxycytidine => Deoxyuridine. Deoxycytidine + H2O <=> Deoxyuridine + Ammonia (R02485, EC 3.5.4.5). Catalysed by cytidine deaminase: cdd.
- dTMP => Thymidine. dTMP + H2O <=> Thymidine + Orthophosphate (R01569, EC 3.1.3.5). Catalysed by 5'-nucleotidase: CVV65_08625.
- Thymidine <=> Thymine. Thymidine + Orthophosphate <=> Thymine + 2-Deoxy-D-ribose 1-phosphate (R01570, EC 2.4.2.2). Catalysed by pyrimidine-nucleoside phosphorylase: CVV65_09365.
- dTTP => dTMP. dTTP + H2O <=> dTMP + Diphosphate (R11323, EC 3.6.1.9, 3.6.1.-). Catalysed by nucleoside triphosphate diphosphatase: CVV65_00415; nucleoside triphosphate pyrophosphatase: maf (CVV65_04795).
- Adenosine <=> Adenine. Adenosine + Orthophosphate <=> Adenine + alpha-D-Ribose 1-phosphate (R01561, EC 2.4.2.1). Catalysed by purine-nucleoside phosphorylase: CVV65_09640; purine-nucleoside/S-methyl-5'-thioadenosine phosphorylase / adenosine deaminase: CVV65_07185.
- Xanthine => Xanthosine 5'-phosphate. Xanthosine 5'-phosphate + Diphosphate <=> Xanthine + 5-Phospho-alpha-D-ribose 1-diphosphate (R02142, EC 2.4.2.8). Catalysed by hypoxanthine phosphoribosyltransferase: hpt.
- Xanthosine 5'-phosphate => Xanthosine. Xanthosine 5'-phosphate + H2O <=> Xanthosine + Orthophosphate (R02719, EC 3.1.3.5). Catalysed by 5'-nucleotidase: CVV65_08625.
- Xanthosine <=> Xanthine. Xanthosine + Orthophosphate <=> Xanthine + alpha-D-Ribose 1-phosphate (R02297, EC 2.4.2.1). Catalysed by purine-nucleoside phosphorylase: CVV65_09640.
- ATP => AMP. ATP + H2O <=> AMP + Diphosphate (R00087, EC 3.6.1.9). Catalysed by nucleoside triphosphate diphosphatase: CVV65_00415.
- GTP => GMP. GTP + H2O <=> GMP + Diphosphate (R00426, EC 3.6.1.9). Catalysed by nucleoside triphosphate diphosphatase: CVV65_00415.
- UTP => UMP. UTP + H2O <=> UMP + Diphosphate (R00662, EC 3.6.1.9, 3.6.1.-). Catalysed by nucleoside triphosphate diphosphatase: CVV65_00415; nucleoside triphosphate pyrophosphatase: maf.
- CTP => CMP. CTP + H2O <=> CMP + Diphosphate (R00515, EC 3.6.1.9, 3.6.1.-). Catalysed by nucleoside triphosphate diphosphatase: CVV65_00415; nucleoside triphosphate pyrophosphatase: maf.
- XTP => Xanthosine 5'-phosphate. XTP + H2O <=> Xanthosine 5'-phosphate + Diphosphate (R02720, EC 3.6.1.66). Catalysed by XTP/dITP diphosphohydrolase: rdgB (CVV65_04655).
- dIDP <=> dITP. ATP + dIDP <=> ADP + dITP (R03530, EC 2.7.4.6). Catalysed by nucleoside-diphosphate kinase: CVV65_07750.
- dITP => 2'-Deoxyinosine 5'-phosphate. dITP + H2O <=> 2'-Deoxyinosine 5'-phosphate + Diphosphate (R03531, EC 3.6.1.66). Catalysed by XTP/dITP diphosphohydrolase: rdgB.
- 2'-Deoxyinosine 5'-phosphate => Deoxyinosine. 2'-Deoxyinosine 5'-phosphate + H2O <=> Deoxyinosine + Orthophosphate (R12958, EC 3.1.3.5). Catalysed by 5'-nucleotidase: CVV65_08625.
- Deoxyinosine <=> Hypoxanthine. Deoxyinosine + Orthophosphate <=> Hypoxanthine + 2-Deoxy-D-ribose 1-phosphate (R02748, EC 2.4.2.1). Catalysed by purine-nucleoside phosphorylase: CVV65_09640.
- IDP <=> ITP. ATP + IDP <=> ADP + ITP (R00722, EC 2.7.4.6). Catalysed by nucleoside-diphosphate kinase: CVV65_07750.
- dAMP <=> dADP. ATP + dAMP <=> ADP + dADP (R01547, EC 2.7.4.3). Catalysed by adenylate kinase: CVV65_00890.
- dAMP => Deoxyadenosine. dAMP + H2O <=> Deoxyadenosine + Orthophosphate (R02088, EC 3.1.3.5). Catalysed by 5'-nucleotidase: CVV65_08625.
- Deoxyadenosine <=> Adenine. Deoxyadenosine + Orthophosphate <=> Adenine + 2-Deoxy-D-ribose 1-phosphate (R02557, EC 2.4.2.1). Catalysed by purine-nucleoside phosphorylase: CVV65_09640.

[Modules complete in this genome]
- Adenine ribonucleotide biosynthesis, IMP => ADP,ATP (M00049)
- Guanine ribonucleotide biosynthesis, IMP => GDP,GTP (M00050)
- Pyrimidine ribonucleotide biosynthesis, UMP => UDP/UTP,CDP/CTP (M00052)
- Deoxyribonucleotide biosynthesis, ADP/GDP/CDP/UDP => dATP/dGTP/dCTP/dUTP (M00053)
